poly-hydroxy fatty acids biosynthesis in Phenylobacterium zucineum
Subsystem of Phenylobacterium-zucineum (paromita98/RECONSTRUCTION-OF-GENOME-SCALE-METABOLIC-MODEL), a genome-scale metabolic model of Phenylobacterium zucineum. It holds 5 reactions and 1 gene.

- H2O + Ethylene oxide => 1,2-Ethanediol in the cytosol. ethylene oxide hydrolase (EC 3.3.2.10), encoded by NC_011144_1_1283360_1284310. KEGG R05842; MetaNetX MNXR109878.
- H2O + 14,15-EET <=> 14,15-DHET in the cytosol. 14,15-EET hydrolase (EC 3.3.2.10), encoded by NC_011144_1_1283360_1284310. KEGG R07108; MetaNetX MNXR110816.
- H2O + 11,12-EET <=> 11,12-DHET in the cytosol. 11,12-EET hydrolase (EC 3.3.2.10), encoded by NC_011144_1_1283360_1284310. KEGG R07109; MetaNetX MNXR110817.
- H2O + 8,9-EET <=> 8,9-DHET in the cytosol. 8,9-EET hydrolase (EC 3.3.2.10), encoded by NC_011144_1_1283360_1284310. KEGG R07110; MetaNetX MNXR110818.
- H2O + 5,6-EET <=> 5,6-DHET in the cytosol. 5,6-EET hydrolase (EC 3.3.2.10), encoded by NC_011144_1_1283360_1284310. KEGG R07111; MetaNetX MNXR110819.